Selenocompound metabolism in [Clostridium] asparagiforme == lavalense (metagenomic species pangenome msp_0360)
Subsystem of Gut microbiome atlas model msp_0360, a genome-scale metabolic model of [Clostridium] asparagiforme == lavalense (metagenomic species pangenome msp_0360). It holds 6 reactions.
The model file names no subsystems; reactions are grouped by the subsystem or pathway that their identifiers have in BiGG, VMH, KEGG or MetaCyc, so a group may be only a fragment of its pathway.

1. Selenomethionine methanethiol-lyase (deaminating) (rxn03263), EC 4.4.1.11
   H2O + Selenomethionine ⇌ NH3 + 2-Oxobutyrate + Methaneselenol  (cytosol)

2. O-Succinyl-L-homoserine succinate-lyase (adding cysteine) (rxn03383), EC 2.5.1.48
   Selenocysteine + O-Succinylhomoserine ⇌ Succinate + H+ + Selenocystathionine  (cytosol)

3. Selenocystathionine L-homocysteine-lyase (deaminating) (rxn03379), EC 4.4.1.8
   H2O + Selenocystathionine → NH3 + Pyruvate + Selenohomocysteine  (cytosol)

4. O-Phosphorylhomoserine succinate-lyase (adding cysteine) (rxn06820), EC 2.5.1.48
   Selenocysteine + O-Phosphorylhomoserine ⇌ Phosphate + H+ + Selenocystathionine  (cytosol)

5. Hydrogen selenide:NADP+ oxidoreductase (rxn11571), EC 1.8.1.-
   3 NADPH + 3 H+ + Selenite → 3 H2O + 3 NADP + Selenide  (cytosol)

6. ATP:selenide, water phosphotransferase (rxn02569), EC 2.7.9.3
   H2O + ATP + Selenide ⇌ Phosphate + AMP + 2 H+ + Selenophosphate  (cytosol)